Lysine metabolism in Enterococcus faecium LCT EF20
Subsystem of AGORA2 Enterococcus faecium LCT EF20, a genome-scale metabolic model of Enterococcus faecium LCT EF20, version 2.01. It holds 9 reactions and 11 genes.

1. Lysine biosynthesis AAA pathway 2/AcetylCoA to Lysine
   N2-Acetyl-L-aminoadipyl-delta-phosphate + Nicotinamide adenine dinucleotide phosphate - reduced -> N2-Acetyl-L-aminoadipate semialdehyde + Nicotinamide adenine dinucleotide phosphate + hydrogenphosphate  (cytosol)
   Genes: WP_002291401.1 or D448_RS0101545
   MetaNetX MNXR22677

2. N2-(D-1-carboxylethyl)-L-lysine:NADP+ oxidoreductase (L-lysine-forming)
   Water + Lysopine + Nicotinamide adenine dinucleotide phosphate <-> proton + L-lysine + Nicotinamide adenine dinucleotide phosphate - reduced + Pyruvate  (cytosol)
   Genes: WP_002293075.1 or D448_RS0109605

3. lysine decarboxylase, EC 4.1.1.18
   proton + L-lysine -> 1,5-Diaminopentane + Carbon dioxide  (cytosol)
   MetaNetX MNXR3346

4. 4-hydroxy-tetrahydrodipicolinate synthase
   L-Aspartate 4-semialdehyde + Pyruvate <-> 4-hydroxy-tetrahydrodipicolinate + Water + proton  (cytosol)
   Genes: 1245477.3.209.peg

5. 4-hydroxy-tetrahydrodipicolinate reductase
   4-hydroxy-tetrahydrodipicolinate + proton + Nicotinamide adenine dinucleotide - reduced <-> Water + Nicotinamide adenine dinucleotide + 2,3,4,5-Tetrahydrodipicolinate  (cytosol)
   Genes: 1245477.3.210.peg

6. L,L-diaminopimelate aminotransferase (irreversible)
   L-glutamate + Water + proton + 2,3,4,5-Tetrahydrodipicolinate -> LL-2,6-Diaminoheptanedioate + 2-Oxoglutarate  (cytosol)
   Genes: 1245477.3.211.peg

7. diaminopimelate epimerase, EC 5.1.1.7
   LL-2,6-Diaminoheptanedioate <-> meso-2,6-Diaminoheptanedioate  (cytosol)
   Genes: D448_RS0101525 or WP_002291395.1
   MetaNetX MNXR1432

8. Acetyl-L,L-diaminopimelate aminotransferase, EC 2.6.1.-
   2-Oxoglutarate + N6-Acetyl-LL-2,6-diaminoheptanedioate <-> N Acetyl L 2 amino 6 oxopimelate + L-glutamate  (cytosol)
   Genes: 1245477.3.214.peg
   MetaNetX MNXR36038

9. N-acetyl-L,L-diaminopimelate deacetylase irreversible
   Water + N6-Acetyl-LL-2,6-diaminoheptanedioate -> LL-2,6-Diaminoheptanedioate + Acetate  (cytosol)
   Genes: 1245477.3.208_17.peg

Genes: 1245477.3.211.peg, 1245477.3.210.peg, 1245477.3.209.peg, WP_002291401.1, D448_RS0101545, 1245477.3.214.peg, WP_002293075.1, D448_RS0109605, 1245477.3.208_17.peg, D448_RS0101525, WP_002291395.1